ubiquinol-10 biosynthesis (eukaryotic) in an organism or community that the file does not name
Subsystem of Generated from BioCyc Pathway/Genome Database (bernardnguyen/RetSynth), a genome-scale metabolic model of an organism or community that the file does not name. It holds 3 reactions and 2 genes.

- 3-decaprenyl-4-hydroxybenzoate + oxygen + NADPH + H+ → 3,4-dihydroxy-5-all-trans-decaprenylbenzoate + H2O + NADP+ in the CCO-CYTOSOL. RXN-9279 (EC 1.14.13.-), encoded by HS04333.
- 3,4-dihydroxy-5-all-trans-decaprenylbenzoate + S-adenosyl-L-methionine → H+ + 3-methoxy-4-hydroxy-5-all-trans-decaprenylbenzoate + S-adenosyl-L-homocysteine in the CCO-CYTOSOL. 3-decaprenyl-4,5-dihydroxybenzoate methyltransferase (EC 2.1.1.114), encoded by HS05632.
- H+ + 3-methoxy-4-hydroxy-5-all-trans-decaprenylbenzoate → 2-methoxy-6-(all-trans-decaprenyl)phenol + CO2 in the CCO-CYTOSOL. RXN-9285 (EC 4.1.1.-), no gene assigned.

Genes: HS04333, HS05632